Methionine and cysteine metabolism in an organism or community that the file does not name
Subsystem of Tepidimicrobiaceae_MAG_08_testmultiplegenomes (TheMEMOLab/SalmonMicrobialGenomeAtlas_SMGA), a genome-scale metabolic model of an organism or community that the file does not name. It holds 13 reactions and 14 genes.

reaction | equation | compartment | EC | gene rule | PMID
AHC: Adenosylhomocysteinase | S-Adenosyl-L-homocysteine + H2O <-> Adenosine + L-homocysteine | cytosol | - | - | -
METSr: 5-MethyltetrahydrofolateL-homocysteine S-methyltransferase | 5-Methyltetrahydrofolate + L-homocysteine <-> H+ + L-methionine + 5,6,7,8-Tetrahydrofolate | cytosol | - | Tepidimicrobiaceae_MAG_08__testmultiplegenomes.RAST.CDS.910 or Tepidimicrobiaceae_MAG_08__testmultiplegenomes.RAST.CDS.911 | -
METAT: Methionine Adenosyltransferase | ATP + H2O + L-methionine -> S-Adenosyl-L-methionine + phosphate + Diphosphate | cytosol | 2.5.1.6 | Tepidimicrobiaceae_MAG_08__testmultiplegenomes.RAST.CDS.1173 | -
METSOXR1r: L-methionine-S-oxide reductase, reversible | L-Methionine Sulfoxide + Reduced thioredoxin <-> H2O + L-methionine + Oxidized thioredoxin | cytosol | - | Tepidimicrobiaceae_MAG_08__testmultiplegenomes.RAST.CDS.1207 or Tepidimicrobiaceae_MAG_08__testmultiplegenomes.RAST.CDS.964 | -
CYSS3r: cysteine synthase (Thiosulfate) | O-Acetyl-L-serine + Reduced thioredoxin + thiosulfate(2-) <-> Acetate + L-cysteine + H+ + Sulfite + Oxidized thioredoxin | cytosol | - | Tepidimicrobiaceae_MAG_08__testmultiplegenomes.RAST.CDS.1241 | -
CYSTA: Cysteine Transaminase | 2-Oxoglutarate + L-cysteine <-> L-glutamate + 3-mercaptopyruvate | cytosol | 2.6.1.1, 2.6.1.3 | Tepidimicrobiaceae_MAG_08__testmultiplegenomes.RAST.CDS.1182 or Tepidimicrobiaceae_MAG_08__testmultiplegenomes.RAST.CDS.1520 | -
CYSTL: cystathionine b-lyase | L-cystathionine + H2O -> L-homocysteine + Ammonium + Pyruvate | cytosol | 4.4.1.8 | Tepidimicrobiaceae_MAG_08__testmultiplegenomes.RAST.CDS.1473 | -
METSOXR2: L-methionine-R-sulfoxide reductase | L-methionine-R-sulfoxide + Reduced thioredoxin -> H2O + L-methionine + Oxidized thioredoxin | cytosol | 1.8.4.14 | Tepidimicrobiaceae_MAG_08__testmultiplegenomes.RAST.CDS.964 | -
RE3009C | Phosphoadenosine phosphosulfate + Reduced thioredoxin -> 2 H+ + adenosine 3,5-bismonophosphate(4-) + Sulfite + Oxidized thioredoxin | cytosol | - | Tepidimicrobiaceae_MAG_08__testmultiplegenomes.RAST.CDS.1784 | -
RHCCE: S-ribosylhomocysteine cleavage enzyme | S-Ribosyl-L-homocysteine -> 4,5-dihydroxy-2,3-pentanedione + L-homocysteine | cytosol | 4.4.1.21 | Tepidimicrobiaceae_MAG_08__testmultiplegenomes.RAST.CDS.912 | -
SERATi: Serine acetyltransferase (EC 2.3.1.30) | Acetyl-CoA + L-serine -> O-Acetyl-L-serine + CoA | cytosol | - | Tepidimicrobiaceae_MAG_08__testmultiplegenomes.RAST.CDS.1240 | -
CYSS: cysteine synthase | O-Acetyl-L-serine + Hydrogen sulfide -> Acetate + L-cysteine + H+ | cytosol | 2.5.1.47, 2.5.1.65 | Tepidimicrobiaceae_MAG_08__testmultiplegenomes.RAST.CDS.1241 | -
r0060: L-Serine Ammonia-Lyase Ec:4.3.1.17 | L-serine -> Ammonium + Pyruvate | cytosol | - | Tepidimicrobiaceae_MAG_08__testmultiplegenomes.RAST.CDS.1913 and Tepidimicrobiaceae_MAG_08__testmultiplegenomes.RAST.CDS.1914 | -